A KEGG organism pathway
Organism: Marivirga tractuosa (Prokaryotes > Bacteria > Bacteroidota > Marivirga) (part 2 of 3)
Derived from the reference map by orthology, which does not show that the pathway is active here.

Reaction sequence 15 (genes listed for only part of it)
4) (1R,6R)-6-Hydroxy-2-succinylcyclohexa-2,4-diene-1-carboxylate <=> 2-Succinylbenzoate. Reaction R04031. No gene is listed for this step.
5) 2-Succinylbenzoate <=> 2-Succinylbenzoyl-CoA. ATP + 2-Succinylbenzoate + CoA <=> AMP + Diphosphate + 2-Succinylbenzoyl-CoA (R04030, EC 6.2.1.26). Catalysed by o-succinylbenzoate---CoA ligase: Ftrac_0514.
6) 2-Succinylbenzoyl-CoA <=> 1,4-Dihydroxy-2-naphthoyl-CoA. 2-Succinylbenzoyl-CoA <=> 1,4-Dihydroxy-2-naphthoyl-CoA + H2O (R07263, EC 4.1.3.36). Catalysed by naphthoate synthase: Ftrac_3777.
7) 1,4-Dihydroxy-2-naphthoyl-CoA <=> 1,4-Dihydroxy-2-naphthoate. 1,4-Dihydroxy-2-naphthoyl-CoA + H2O <=> 1,4-Dihydroxy-2-naphthoate + CoA (R07262, EC 3.1.2.28). Catalysed by 1,4-dihydroxy-2-naphthoyl-CoA hydrolase: Ftrac_1128.
8) 1,4-Dihydroxy-2-naphthoate + all-trans-Polyprenyl diphosphate <=> Demethylmenaquinol. all-trans-Polyprenyl diphosphate + 1,4-Dihydroxy-2-naphthoate <=> Demethylmenaquinol + Diphosphate + CO2 (R10757, EC 2.5.1.74). Catalysed by 1,4-dihydroxy-2-naphthoate polyprenyltransferase: Ftrac_3239.
9) Demethylmenaquinol <=> Menaquinol. Demethylmenaquinol + S-Adenosyl-L-methionine <=> Menaquinol + S-Adenosyl-L-homocysteine (R09736, EC 2.1.1.163). Catalysed by demethylmenaquinone methyltransferase / 2-methoxy-6-polyprenyl-1,4-benzoquinol methylase: Ftrac_2976.

Reaction sequence 16 (genes listed for only part of it)
1) L-Glutamyl-tRNA(Glu) <=> (S)-4-Amino-5-oxopentanoate. Reaction R04109 (Ftrac_2957), as in step 2 of reaction sequence 3.
2) (S)-4-Amino-5-oxopentanoate <=> 5-Aminolevulinate. Reaction R02272 (Ftrac_3643), as in step 3 of reaction sequence 3.
3) 5-Aminolevulinate <=> Porphobilinogen. Reaction R00036 (Ftrac_1606), as in step 4 of reaction sequence 3.
4) Porphobilinogen <=> Hydroxymethylbilane. Reaction R00084 (Ftrac_2767), as in step 5 of reaction sequence 3.
5) Hydroxymethylbilane <=> Uroporphyrinogen III. Reaction R03165 (Ftrac_2554), as in step 6 of reaction sequence 3.
6) Uroporphyrinogen III <=> Precorrin 2. 2 S-Adenosyl-L-methionine + Uroporphyrinogen III <=> 2 S-Adenosyl-L-homocysteine + Precorrin 2 (R03194, EC 2.1.1.107). Catalysed by uroporphyrin-III C-methyltransferase: Ftrac_2989.
7) Precorrin 2 <=> Sirohydrochlorin. Precorrin 2 + NAD+ <=> Sirohydrochlorin + NADH + H+ (R03947, EC 1.3.1.76). Catalysed by precorrin-2 dehydrogenase: Ftrac_2990.
8) Sirohydrochlorin <=> Siroheme. Reaction R02864. No gene is listed for this step.

Reaction sequence 17 (genes listed for only part of it)
1) Phosphoenolpyruvate + D-Erythrose 4-phosphate <=> 2-Dehydro-3-deoxy-D-arabino-heptonate 7-phosphate. Phosphoenolpyruvate + D-Erythrose 4-phosphate + H2O <=> 2-Dehydro-3-deoxy-D-arabino-heptonate 7-phosphate + Orthophosphate (R01826, EC 2.5.1.54). Catalysed by 3-deoxy-7-phosphoheptulonate synthase: Ftrac_1037.
2) 2-Dehydro-3-deoxy-D-arabino-heptonate 7-phosphate <=> 3-Dehydroquinate. 2-Dehydro-3-deoxy-D-arabino-heptonate 7-phosphate <=> 3-Dehydroquinate + Orthophosphate (R03083, EC 4.2.3.4). Catalysed by 3-dehydroquinate synthase: Ftrac_1265.
3) 3-Dehydroquinate <=> 3-Dehydroshikimate. 3-Dehydroquinate <=> 3-Dehydroshikimate + H2O (R03084, EC 4.2.1.10). Catalysed by 3-dehydroquinate dehydratase II: Ftrac_0850.
4) 3-Dehydroshikimate <=> Shikimate. Reaction R02413. No gene is listed for this step.
5) Shikimate <=> Shikimate 3-phosphate. ATP + Shikimate <=> ADP + Shikimate 3-phosphate (R02412, EC 2.7.1.71). Catalysed by shikimate kinase: Ftrac_3716.
6) Shikimate 3-phosphate <=> 5-O-(1-Carboxyvinyl)-3-phosphoshikimate. Phosphoenolpyruvate + Shikimate 3-phosphate <=> Orthophosphate + 5-O-(1-Carboxyvinyl)-3-phosphoshikimate (R03460, EC 2.5.1.19). Catalysed by 3-phosphoshikimate 1-carboxyvinyltransferase: Ftrac_1267.
7) 5-O-(1-Carboxyvinyl)-3-phosphoshikimate <=> Chorismate. 5-O-(1-Carboxyvinyl)-3-phosphoshikimate <=> Chorismate + Orthophosphate (R01714, EC 4.2.3.5). Catalysed by chorismate synthase: Ftrac_2969.

Reaction sequence 18 (genes listed for only part of it)
1) Ammonia <=> L-Glutamine. ATP + L-Glutamate + Ammonia <=> ADP + Orthophosphate + L-Glutamine (R00253, EC 6.3.1.2). Catalysed by glutamine synthetase: Ftrac_0061.
2) L-Glutamine <=> Carbamoyl phosphate. 2 ATP + L-Glutamine + HCO3- + H2O <=> 2 ADP + Orthophosphate + L-Glutamate + Carbamoyl phosphate (R00575, EC 6.3.5.5). Catalysed by carbamoyl-phosphate synthase large subunit: Ftrac_1723; carbamoyl-phosphate synthase small subunit: Ftrac_3060.
3) Carbamoyl phosphate <=> L-Citrulline. Reaction R01398. No gene is listed for this step.
4) L-Citrulline <=> N-(L-Arginino)succinate. ATP + L-Citrulline + L-Aspartate <=> AMP + Diphosphate + N-(L-Arginino)succinate (R01954, EC 6.3.4.5). Catalysed by argininosuccinate synthase: Ftrac_1530.
5) N-(L-Arginino)succinate <=> L-Arginine. N-(L-Arginino)succinate <=> Fumarate + L-Arginine (R01086, EC 4.3.2.1). Catalysed by argininosuccinate lyase: Ftrac_1535.
6) L-Arginine <=> CO2 + Ammonia. Reaction R13308. No gene is listed for this step.

Reaction sequence 19
1) Chorismate <=> Prephenate (R01715, EC 5.4.99.5). Catalysed by chorismate mutase: Ftrac_1257, Ftrac_1264.
2) Prephenate <=> Phenylpyruvate. Prephenate <=> Phenylpyruvate + H2O + CO2 (R01373, EC 4.2.1.51). Catalysed by prephenate dehydratase: Ftrac_1258.
3) Phenylpyruvate <=> L-Phenylalanine. L-Phenylalanine + 2-Oxoglutarate <=> Phenylpyruvate + L-Glutamate (R00694, EC 2.6.1.1, 2.6.1.9). Catalysed by aspartate aminotransferase: Ftrac_1765; histidinol-phosphate aminotransferase: Ftrac_0077.

Reaction sequence 20
1) Dimethylallyl diphosphate + Isopentenyl diphosphate <=> Geranyl diphosphate. Dimethylallyl diphosphate + Isopentenyl diphosphate <=> Diphosphate + Geranyl diphosphate (R01658, EC 2.5.1.1). Catalysed by geranylgeranyl diphosphate synthase, type II: Ftrac_1505.
2) Geranyl diphosphate + Isopentenyl diphosphate <=> trans,trans-Farnesyl diphosphate. Geranyl diphosphate + Isopentenyl diphosphate <=> Diphosphate + trans,trans-Farnesyl diphosphate (R02003, EC 2.5.1.10). Catalysed by geranylgeranyl diphosphate synthase, type II: Ftrac_1505.
3) trans,trans-Farnesyl diphosphate + Isopentenyl diphosphate <=> Geranylgeranyl diphosphate. trans,trans-Farnesyl diphosphate + Isopentenyl diphosphate <=> Diphosphate + Geranylgeranyl diphosphate (R02061, EC 2.5.1.29). Catalysed by geranylgeranyl diphosphate synthase, type II: Ftrac_1505.

Reaction sequence 21 (genes listed for only part of it)
1) Lycopene <=> delta-Carotene. Reaction R06963. No gene is listed for this step.
2) delta-Carotene <=> alpha-Carotene (R06962, EC 5.5.1.19). Catalysed by lycopene beta-cyclase: Ftrac_0392.
3) alpha-Carotene <=> Zeinoxanthin. alpha-Carotene + 2 Reduced ferredoxin + H+ + Oxygen <=> Zeinoxanthin + 2 Oxidized ferredoxin + H2O (R07530, EC 1.14.15.24). Catalysed by beta-carotene 3-hydroxylase: Ftrac_1469.
4) Zeinoxanthin <=> Lutein. Reaction R07531. No gene is listed for this step.

Further reactions
* Delta7-Avenasterol <=> 5-Dehydroavenasterol. Delta7-Avenasterol + 2 Ferrocytochrome b5 + Oxygen + 2 H+ <=> 5-Dehydroavenasterol + 2 Ferricytochrome b5 + 2 H2O (R07486, EC 1.14.19.20). Catalysed by Delta7-sterol 5-desaturase: Ftrac_0950.
* Episterol <=> 5-Dehydroepisterol. Episterol + 2 Ferrocytochrome b5 + Oxygen + 2 H+ <=> 5-Dehydroepisterol + 2 Ferricytochrome b5 + 2 H2O (R07491, EC 1.14.19.20). Catalysed by Delta7-sterol 5-desaturase: Ftrac_0950.
* OPC8-CoA <=> trans-2-Enoyl-OPC8-CoA. OPC8-CoA + FAD <=> trans-2-Enoyl-OPC8-CoA + FADH2 (R07888, EC 1.3.3.6). Catalysed by acyl-CoA oxidase: Ftrac_1371.
* 3-Oxo-OPC8-CoA <=> OPC6-CoA. OPC6-CoA + Acetyl-CoA <=> CoA + 3-Oxo-OPC8-CoA (R07891, EC 2.3.1.16). Catalysed by acetyl-CoA acyltransferase: Ftrac_1684.
* OPC6-CoA <=> trans-2-Enoyl-OPC6-CoA. OPC6-CoA + FAD <=> trans-2-Enoyl-OPC6-CoA + FADH2 (R07892, EC 1.3.3.6). Catalysed by acyl-CoA oxidase: Ftrac_1371.
* 3-Oxo-OPC6-CoA <=> OPC4-CoA. OPC4-CoA + Acetyl-CoA <=> CoA + 3-Oxo-OPC6-CoA (R07895, EC 2.3.1.16). Catalysed by acetyl-CoA acyltransferase: Ftrac_1684.
* OPC4-CoA <=> trans-2-Enoyl-OPC4-CoA. OPC4-CoA + FAD <=> trans-2-Enoyl-OPC4-CoA + FADH2 (R07896, EC 1.3.3.6). Catalysed by acyl-CoA oxidase: Ftrac_1371.
* 3-Oxo-OPC4-CoA <=> (+)-7-Isojasmonic acid CoA. (+)-7-Isojasmonic acid CoA + Acetyl-CoA <=> CoA + 3-Oxo-OPC4-CoA (R07899, EC 2.3.1.16). Catalysed by acetyl-CoA acyltransferase: Ftrac_1684.
* Acetyl-CoA <=> Acetoacetyl-CoA. 2 Acetyl-CoA <=> CoA + Acetoacetyl-CoA (R00238, EC 2.3.1.16, 2.3.1.9). Catalysed by acetyl-CoA C-acetyltransferase: Ftrac_1202, Ftrac_2310; acetyl-CoA acyltransferase: Ftrac_1684.
* (S)-3-Hydroxy-3-methylglutaryl-CoA <=> (R)-Mevalonate. (R)-Mevalonate + CoA + 2 NADP+ <=> (S)-3-Hydroxy-3-methylglutaryl-CoA + 2 NADPH + 2 H+ (R02082, EC 1.1.1.34). Catalysed by hydroxymethylglutaryl-CoA reductase (NADPH): Ftrac_1626.
* (5S,6S)-6-Amino-5-hydroxycyclohexa-1,3-diene-1-carboxylate <=> (1R,6S)-6-Amino-5-oxocyclohex-2-ene-1-carboxylate (R09707, EC 5.3.3.17). Catalysed by trans-2,3-dihydro-3-hydroxyanthranilate isomerase: Ftrac_3710.
* Glycine <=> L-Serine. 5,10-Methylenetetrahydrofolate + Glycine + H2O <=> Tetrahydrofolate + L-Serine (R00945, EC 2.1.2.1). Catalysed by glycine hydroxymethyltransferase: Ftrac_3134.
* Glycine <=> Ammonia. Glycine + Tetrahydrofolate + NAD+ <=> 5,10-Methylenetetrahydrofolate + Ammonia + CO2 + NADH + H+ (R01221, EC 1.4.1.27). Catalysed by glycine cleavage system P protein (glycine dehydrogenase): Ftrac_1997; dihydrolipoyl dehydrogenase: Ftrac_0194, Ftrac_1733, Ftrac_3319; glycine cleavage system T protein (aminomethyltransferase): Ftrac_1622; glycine cleavage system H protein: Ftrac_3338.
* 2-Methoxy-6-all-trans-polyprenyl-1,4-benzoquinol <=> 5-Methoxy-2-methyl-3-(all-trans-polyprenyl)benzene-1,4-diol. S-Adenosyl-L-methionine + 2-Methoxy-6-all-trans-polyprenyl-1,4-benzoquinol <=> S-Adenosyl-L-homocysteine + 5-Methoxy-2-methyl-3-(all-trans-polyprenyl)benzene-1,4-diol (R09737, EC 2.1.1.201). Catalysed by demethylmenaquinone methyltransferase / 2-methoxy-6-polyprenyl-1,4-benzoquinol methylase: Ftrac_2976.
* D-Fructose 6-phosphate <=> D-Mannose 6-phosphate. D-Mannose 6-phosphate <=> D-Fructose 6-phosphate (R00772, EC 5.3.1.8). Catalysed by glucose/mannose-6-phosphate isomerase: Ftrac_0794.
* D-Mannose 6-phosphate <=> D-Mannose 1-phosphate (R01818, EC 5.4.2.8). Catalysed by phosphomannomutase: Ftrac_2642.
* D-Mannose 1-phosphate <=> GDP-mannose. GTP + D-Mannose 1-phosphate <=> Diphosphate + GDP-mannose (R00885, EC 2.7.7.13). Catalysed by mannose-1-phosphate guanylyltransferase: Ftrac_3349.
* Anthraniloyl-CoA <=> 2-Methylquinolin-4-ol. Anthraniloyl-CoA + 2 Malonyl-CoA <=> 2-Methylquinolin-4-ol + 3 CO2 + 3 CoA (R12049, EC 2.3.1.-). Catalysed by acyl carrier protein: Ftrac_1173, Ftrac_1847.
* Indoleglycerol phosphate <=> Indole. Indoleglycerol phosphate <=> Indole + D-Glyceraldehyde 3-phosphate (R02340, EC 4.2.1.20). Catalysed by tryptophan synthase alpha chain: Ftrac_1038; tryptophan synthase beta chain: Ftrac_1039.
* L-Methionine <=> S-Adenosyl-L-methionine. Orthophosphate + Diphosphate + S-Adenosyl-L-methionine <=> ATP + L-Methionine + H2O (R00177, EC 2.5.1.6). Catalysed by S-adenosylmethionine synthetase: Ftrac_2793.
* L-Tryptophan <=> Tryptamine. L-Tryptophan <=> Tryptamine + CO2 (R00685, EC 4.1.1.105, 4.1.1.28). Catalysed by aromatic-L-amino-acid/L-tryptophan decarboxylase: Ftrac_1992.
* ADP-glucose <=> Amylose. ADP-glucose + Amylose <=> ADP + Amylose (R02421, EC 2.4.1.21). Catalysed by starch synthase: Ftrac_2051.
* Amylose <=> Starch (R02110, EC 2.4.1.18). Catalysed by 1,4-alpha-glucan branching enzyme: Ftrac_3407.
* L-Serine <=> O-Acetyl-L-serine. L-Serine + Acetyl-CoA <=> O-Acetyl-L-serine + CoA (R00586, EC 2.3.1.30). Catalysed by serine O-acetyltransferase: Ftrac_0044.
* Canthaxanthin <=> Phoenicoxanthin. Canthaxanthin + 2 Reduced ferredoxin + H+ + Oxygen <=> Phoenicoxanthin + 2 Oxidized ferredoxin + H2O (R07568, EC 1.14.15.24). Catalysed by beta-carotene 3-hydroxylase: Ftrac_1469.
* Phoenicoxanthin <=> Astaxanthin. Phoenicoxanthin + 2 Reduced ferredoxin + H+ + Oxygen <=> Astaxanthin + 2 Oxidized ferredoxin + H2O (R07572, EC 1.14.15.24). Catalysed by beta-carotene 3-hydroxylase: Ftrac_1469.
* L-Ornithine <=> D-Ornithine (R00672, EC 5.1.1.12). Catalysed by ornithine racemase: Ftrac_3254.
* L-Arogenate <=> L-Phenylalanine. L-Arogenate <=> L-Phenylalanine + H2O + CO2 (R00691, EC 4.2.1.51). Catalysed by prephenate dehydratase: Ftrac_1258.
* L-Histidine => Hercynine. L-Histidine + 3 S-Adenosyl-L-methionine + H+ <=> Hercynine + 3 S-Adenosyl-L-homocysteine (R01169, EC 2.1.1.44). Catalysed by L-histidine Nalpha-methyltransferase: Ftrac_3143.
* trans,trans-Farnesyl diphosphate <=> di-trans,poly-cis-Undecaprenyl diphosphate. trans,trans-Farnesyl diphosphate + 8 Isopentenyl diphosphate <=> di-trans,poly-cis-Undecaprenyl diphosphate + 8 Diphosphate (R06447, EC 2.5.1.31). Catalysed by undecaprenyl diphosphate synthase: Ftrac_1775.
* trans,trans-Farnesyl diphosphate <=> all-trans-Octaprenyl diphosphate. trans,trans-Farnesyl diphosphate + 5 Isopentenyl diphosphate <=> all-trans-Octaprenyl diphosphate + 5 Diphosphate (R09248, EC 2.5.1.90). Catalysed by octaprenyl-diphosphate synthase: Ftrac_0985.
* S-Farnesyl protein <=> Protein C-terminal S-farnesyl-L-cysteine. S-Farnesyl protein + H2O <=> Protein C-terminal S-farnesyl-L-cysteine + Peptide (R09845, EC 3.4.24.84). Catalysed by STE24 endopeptidase: Ftrac_3155.
* Acyl-carrier protein + Malonyl-CoA <=> Malonyl-[acyl-carrier protein]. Malonyl-CoA + Acyl-carrier protein <=> CoA + Malonyl-[acyl-carrier protein] (R01626, EC 2.3.1.39). Catalysed by [acyl-carrier-protein] S-malonyltransferase: Ftrac_3246.
* Acetyl-CoA <=> Malonyl-CoA. ATP + Acetyl-CoA + HCO3- <=> ADP + Orthophosphate + Malonyl-CoA (R00742, EC 6.4.1.2). Catalysed by acetyl-CoA carboxylase, biotin carboxylase subunit: Ftrac_3202; acetyl-CoA carboxylase carboxyl transferase subunit alpha: Ftrac_0182; acetyl-CoA carboxylase carboxyl transferase subunit beta: Ftrac_1693; acetyl-CoA carboxylase biotin carboxyl carrier protein: Ftrac_3201.
* Acetaldehyde <=> Acetate. Acetaldehyde + NAD+ + H2O <=> Acetate + NADH + H+ (R00710, EC 1.2.1.3). Catalysed by aldehyde dehydrogenase (NAD+): Ftrac_2230.
* Acetate <=> Acetyl-CoA. ATP + Acetate + CoA <=> AMP + Diphosphate + Acetyl-CoA (R00235, EC 6.2.1.1). Catalysed by acetyl-CoA synthetase: Ftrac_1923.
* Propanoyl-CoA + Acetyl-CoA <=> 2-Methylacetoacetyl-CoA. Propanoyl-CoA + Acetyl-CoA <=> CoA + 2-Methylacetoacetyl-CoA (R00927, EC 2.3.1.16). Catalysed by acetyl-CoA acyltransferase: Ftrac_1684.
* cis-beta-D-Glucosyl-2-hydroxycinnamate <=> cis-2-Hydroxycinnamate. cis-beta-D-Glucosyl-2-hydroxycinnamate + H2O <=> cis-2-Hydroxycinnamate + D-Glucose (R04998, EC 3.2.1.21). Catalysed by beta-glucosidase: Ftrac_0157, Ftrac_1799.
* Acetaldehyde <=> Acetate. Acetaldehyde + NADP+ + H2O <=> Acetate + NADPH + H+ (R00711, EC 1.2.1.-). Catalysed by aldehyde dehydrogenase: Ftrac_0952.
* Malonyl-CoA <=> Dodecanoyl-[acyl-carrier protein]. Malonyl-CoA + Acetyl-CoA <=> Dodecanoyl-[acyl-carrier protein] (R11671). Catalysed by 3-oxoacyl-[acyl-carrier protein] reductase: Ftrac_0336, Ftrac_2149, Ftrac_2831, Ftrac_3320, Ftrac_3635; enoyl-[acyl-carrier protein] reductase I: Ftrac_0317; [acyl-carrier-protein] S-malonyltransferase: Ftrac_3246.
* L-Aspartate <=> Oxaloacetate. L-Aspartate + 2-Oxoglutarate <=> Oxaloacetate + L-Glutamate (R00355, EC 2.6.1.1). Catalysed by aspartate aminotransferase: Ftrac_1765.
* Oxaloacetate <=> Phosphoenolpyruvate. ATP + Oxaloacetate <=> ADP + Phosphoenolpyruvate + CO2 (R00341, EC 4.1.1.49). Catalysed by phosphoenolpyruvate carboxykinase (ATP): Ftrac_0195.
* Pyruvate <=> Phosphoenolpyruvate. ATP + Pyruvate <=> ADP + Phosphoenolpyruvate (R00200, EC 2.7.1.40). Catalysed by pyruvate kinase: Ftrac_1175.
* Pyruvate <=> Acetyl-CoA. Pyruvate + CoA + NAD+ <=> Acetyl-CoA + CO2 + NADH + H+ (R00209, EC 1.2.1.104). Catalysed by pyruvate dehydrogenase E1 component subunit alpha: Ftrac_2510; pyruvate dehydrogenase E1 component subunit beta: Ftrac_0884; dihydrolipoyl dehydrogenase: Ftrac_0194, Ftrac_1733, Ftrac_3319; pyruvate dehydrogenase E2 component (dihydrolipoyllysine-residue acetyltransferase): Ftrac_0743.
* Sinapyl alcohol <=> Syringyl lignin (R03919, EC 1.11.1.21). Catalysed by catalase-peroxidase: Ftrac_3466.
* 3,4-Dihydroxy-L-phenylalanine <=> Dopamine. 3,4-Dihydroxy-L-phenylalanine <=> Dopamine + CO2 (R02080, EC 4.1.1.28). Catalysed by aromatic-L-amino-acid/L-tryptophan decarboxylase: Ftrac_1992.
* L-Tyrosine <=> 3-(4-Hydroxyphenyl)pyruvate. L-Tyrosine + 2-Oxoglutarate <=> 3-(4-Hydroxyphenyl)pyruvate + L-Glutamate (R00734, EC 2.6.1.1, 2.6.1.9). Catalysed by aspartate aminotransferase: Ftrac_1765; histidinol-phosphate aminotransferase: Ftrac_0077.
* L-Tyrosine <=> Tyramine. L-Tyrosine <=> Tyramine + CO2 (R00736, EC 4.1.1.25, 4.1.1.28). Catalysed by aromatic-L-amino-acid/L-tryptophan decarboxylase: Ftrac_1992; tyrosine decarboxylase / aspartate 1-decarboxylase: Ftrac_2647.
* Coniferyl alcohol <=> Guaiacyl lignin (R02596, EC 1.11.1.21). Catalysed by catalase-peroxidase: Ftrac_3466.
* 4-Coumaryl alcohol <=> p-Hydroxyphenyl lignin (R04007, EC 1.11.1.21). Catalysed by catalase-peroxidase: Ftrac_3466.
* all-trans-Neurosporene <=> beta-Zeacarotene (R04801, EC 5.5.1.19). Catalysed by lycopene beta-cyclase: Ftrac_0392.
* Dimethylallyl diphosphate <=> tRNA containing 6-isopentenyladenosine. Dimethylallyl diphosphate + tRNA adenine <=> Diphosphate + tRNA containing 6-isopentenyladenosine (R01122, EC 2.5.1.75). Catalysed by tRNA dimethylallyltransferase: Ftrac_0829.
* Dimethylallyl diphosphate <=> 1-Hydroxy-2-methyl-2-butenyl 4-diphosphate. Dimethylallyl diphosphate + 2 Oxidized ferredoxin + H2O <=> 1-Hydroxy-2-methyl-2-butenyl 4-diphosphate + 2 Reduced ferredoxin + 2 H+ (R08210, EC 1.17.7.4). Catalysed by 4-hydroxy-3-methylbut-2-en-1-yl diphosphate reductase: Ftrac_1470, Ftrac_1555.
* Menaquinone <=> Menaquinol. Menaquinone + H+ + NADH <=> Menaquinol + NAD+ (R02964, EC 1.6.5.2). Catalysed by NAD(P)H dehydrogenase (quinone): Ftrac_3074.
* Phylloquinol <=> Phylloquinone. Phylloquinone + NADH + H+ <=> Phylloquinol + NAD+ (R03816, EC 1.6.5.2). Catalysed by NAD(P)H dehydrogenase (quinone): Ftrac_3074.
* L-Valine <=> 3-Methyl-2-oxobutanoic acid. L-Valine + H2O + NAD+ <=> 3-Methyl-2-oxobutanoic acid + Ammonia + NADH + H+ (R01434, EC 1.4.1.9). Catalysed by leucine dehydrogenase: Ftrac_1913.
* L-Isoleucine <=> (S)-3-Methyl-2-oxopentanoic acid. L-Isoleucine + NAD+ + H2O <=> (S)-3-Methyl-2-oxopentanoic acid + Ammonia + NADH + H+ (R02196, EC 1.4.1.9). Catalysed by leucine dehydrogenase: Ftrac_1913.
* 2-Oxoglutarate <=> Succinyl-CoA. 2-Oxoglutarate + CoA + NAD+ <=> Succinyl-CoA + CO2 + NADH + H+ (R08549, EC 1.2.1.105). Catalysed by 2-oxoglutarate dehydrogenase E1 component: Ftrac_1731; dihydrolipoyl dehydrogenase: Ftrac_0194, Ftrac_1733, Ftrac_3319; 2-oxoglutarate dehydrogenase E2 component (dihydrolipoamide succinyltransferase): Ftrac_0524, Ftrac_1732.
* L-Glutamate <=> 2-Oxoglutarate. 2 L-Glutamate + NADP+ <=> L-Glutamine + 2-Oxoglutarate + NADPH + H+ (R00114, EC 1.4.1.13). Catalysed by glutamate synthase (NADPH) large chain: Ftrac_2525; glutamate synthase (NADPH) small chain: Ftrac_2524.
* L-Glutamate <=> L-Glutamyl 5-phosphate. ATP + L-Glutamate <=> ADP + L-Glutamyl 5-phosphate (R00239, EC 2.7.2.11). Catalysed by glutamate 5-kinase: Ftrac_3542.
* N-Acetyl-L-glutamate <=> N-Acetyl-L-glutamate 5-phosphate. ATP + N-Acetyl-L-glutamate <=> ADP + N-Acetyl-L-glutamate 5-phosphate (R02649, EC 2.7.2.8). Catalysed by acetylglutamate kinase: Ftrac_1533.
* Uroporphyrinogen I <=> Coproporphyrinogen I. Uroporphyrinogen I <=> Coproporphyrinogen I + 4 CO2 (R04972, EC 4.1.1.37). Catalysed by uroporphyrinogen decarboxylase: Ftrac_1932.
* Protoporphyrin <=> Magnesium protoporphyrin. ATP + Protoporphyrin + Magnesium cation + H2O <=> ADP + Orthophosphate + Magnesium protoporphyrin + 2 H+ (R03877, EC 6.6.1.1). Catalysed by magnesium chelatase subunit I: Ftrac_3306.
* Heme <=> Heme O. Heme + H2O + trans,trans-Farnesyl diphosphate <=> Heme O + Diphosphate (R07411, EC 2.5.1.141). Catalysed by heme o synthase: Ftrac_3695.
* Heme O <=> Heme A. Heme O + H2O + 2 Acceptor <=> Heme A + 2 Reduced acceptor (R07412, EC 1.17.99.9). Catalysed by heme a synthase: Ftrac_3694.
* 3-Phospho-D-glycerate <=> 3-Phospho-D-glyceroyl phosphate. ATP + 3-Phospho-D-glycerate <=> ADP + 3-Phospho-D-glyceroyl phosphate (R01512, EC 2.7.2.3). Catalysed by phosphoglycerate kinase: Ftrac_3524.
* 3-Phospho-D-glycerate <=> 3-Phosphonooxypyruvate. 3-Phospho-D-glycerate + NAD+ <=> 3-Phosphonooxypyruvate + NADH + H+ (R01513, EC 1.1.1.95). Catalysed by D-3-phosphoglycerate dehydrogenase / 2-oxoglutarate reductase: Ftrac_0702, Ftrac_3193.
* L-Serine <=> Pyruvate. L-Serine <=> Pyruvate + Ammonia (R00220, EC 4.3.1.17, 4.3.1.19). Catalysed by L-serine dehydratase: Ftrac_1031, Ftrac_1933; threonine dehydratase: Ftrac_1635, Ftrac_2397.
* O-Phospho-L-serine <=> 3-Phosphonooxypyruvate. O-Phospho-L-serine + 2-Oxoglutarate <=> 3-Phosphonooxypyruvate + L-Glutamate (R04173, EC 2.6.1.52). Catalysed by phosphoserine aminotransferase: Ftrac_1082, Ftrac_3722.
* L-Serine <=> L-Cysteine. L-Serine + Hydrogen sulfide <=> L-Cysteine + H2O (R00891, EC 4.2.1.22). Catalysed by cystathionine beta-synthase: Ftrac_0803.
* L-Serine <=> L-Cystathionine. L-Serine + L-Homocysteine <=> L-Cystathionine + H2O (R01290, EC 4.2.1.22). Catalysed by cystathionine beta-synthase: Ftrac_0803.
* L-Cystathionine <=> L-Cysteine. L-Cystathionine + H2O <=> L-Cysteine + Ammonia + 2-Oxobutanoate (R01001, EC 4.4.1.1). Catalysed by cystathionine gamma-lyase: Ftrac_3758.
* L-Homocysteine <=> L-Methionine. 5-Methyltetrahydrofolate + L-Homocysteine <=> Tetrahydrofolate + L-Methionine (R00946, EC 2.1.1.13). Catalysed by 5-methyltetrahydrofolate--homocysteine methyltransferase: Ftrac_3625.
* 2-(2'-Methylthio)ethylmalic acid <=> 3-(2'-Methylthio)ethylmalic acid (R08620, EC 4.2.1.170). Catalysed by 3-isopropylmalate/(R)-2-methylmalate dehydratase large subunit: Ftrac_1644.
* 2-Oxo-5-methylthiopentanoic acid <=> Homomethionine. 2-Oxo-5-methylthiopentanoic acid + L-Amino acid <=> Homomethionine + 2-Oxo acid (R08622, EC 2.6.1.-). Catalysed by branched-chain amino acid aminotransferase: Ftrac_0939, Ftrac_1030, Ftrac_1640.
* 2-Phospho-D-glycerate <=> Phosphoenolpyruvate. 2-Phospho-D-glycerate <=> Phosphoenolpyruvate + H2O (R00658, EC 4.2.1.11). Catalysed by enolase 1/2/3: Ftrac_3061.
* 2-Phospho-D-glycerate <=> 3-Phospho-D-glycerate (R01518, EC 5.4.2.12). Catalysed by 2,3-bisphosphoglycerate-independent phosphoglycerate mutase: Ftrac_2141.
* Ammonia <=> L-Glutamine. L-Glutamine + H2O <=> L-Glutamate + Ammonia (R00256, EC 3.5.1.2, 6.3.5.5). Catalysed by glutaminase: Ftrac_0954; carbamoyl-phosphate synthase large subunit: Ftrac_1723; carbamoyl-phosphate synthase small subunit: Ftrac_3060.
* L-Proline <=> (S)-1-Pyrroline-5-carboxylate. L-Proline + NAD+ <=> (S)-1-Pyrroline-5-carboxylate + NADH + H+ (R01248, EC 1.5.1.2). Catalysed by pyrroline-5-carboxylate reductase: Ftrac_3541.
* L-Proline <=> (S)-1-Pyrroline-5-carboxylate. L-Proline + NADP+ <=> (S)-1-Pyrroline-5-carboxylate + NADPH + H+ (R01251, EC 1.5.1.2). Catalysed by pyrroline-5-carboxylate reductase: Ftrac_3541.
* L-Proline <=> (S)-1-Pyrroline-5-carboxylate. L-Proline + Quinone <=> (S)-1-Pyrroline-5-carboxylate + Hydroquinone (R01253, EC 1.5.5.2). Catalysed by proline dehydrogenase: Ftrac_1256.
* ATP + Glycerol <=> ADP + sn-Glycerol 3-phosphate (R00847, EC 2.7.1.30). Catalysed by glycerol kinase: Ftrac_3763.
* Links D-Glyceraldehyde and D-Glycerate. D-Glyceraldehyde + NAD+ + H2O <=> D-Glycerate + NADH + H+ (R01752, EC 1.2.1.3). Catalysed by aldehyde dehydrogenase (NAD+): Ftrac_2230.

The pathway described above: Biosynthesis of secondary metabolites - Marivirga tractuosa
KEGG pathway mtt01110
